One subsystem of BC (cumbof/muODE), a genome-scale metabolic model of an organism or community that the file does not name: 3 reactions and 1 gene.

reaction | equation | compartment | EC | gene rule | PMID
Propanoate:CoA ligase (AMP-forming) | ATP + CoA + Propionate -> H+ + AMP + PPi + Propionyl-CoA | cytosol | 6.2.1.17 | CP022412_2_1114 | -
ATP:propanoate adenylyltransferase | ATP + Propionate -> PPi + Propionyladenylate | cytosol | 6.2.1.17 | CP022412_2_1114 | -
Propionyladenylate:CoA propionyltransferase | CoA + Propionyladenylate -> H+ + AMP + Propionyl-CoA | cytosol | 6.2.1.17 | CP022412_2_1114 | -

Subsystem: acrylate degradation II